352_03182016 (cdanielmachado/kefir_paper): Alternate Carbon Metabolism
Organism: an organism or community that the file does not name
58 reactions and 46 genes.
The model file names no subsystems; reactions are grouped by the subsystem or pathway that their identifiers have in BiGG, VMH, KEGG or MetaCyc, so a group may be only a fragment of its pathway.

1. Arbutin 6-phosphate glucohydrolase (AB6PGH), EC 3.2.1.86
   Arbutin 6-phosphate + H2O => D-Glucose 6-phosphate + Hydroquinone  (cytosol)
   Genes: PROKKA_00692 or PROKKA_01419

2. Phosphoglucomutase (PGMT), EC 5.4.2.2, 5.4.2.5, 5.4.2.8
   D-Glucose 1-phosphate <=> D-Glucose 6-phosphate  (cytosol)
   Genes: PROKKA_00701

3. Alcohol dehydrogenase (glycerol) (ALCD19), EC 1.1.1.21, 1.1.1.72
   D-Glyceraldehyde + H+ + NADH <=> Glycerol + NAD+  (cytosol)
   Genes: PROKKA_02050

4. Glycerol dehydrogenase (GLYCDx), EC 1.1.1.6
   Glycerol + NAD+ => Dihydroxyacetone + H+ + NADH  (cytosol)
   Genes: PROKKA_02059

5. Dihydroxyacetone phosphotransferase (DHAPT), EC 2.7.1.121
   Dihydroxyacetone + Phosphoenolpyruvate => Dihydroxyacetone phosphate + Pyruvate  (cytosol)
   Genes: PROKKA_00775 or (PROKKA_00773 and PROKKA_00774 and PROKKA_00777 and PROKKA_00906 and PROKKA_00907)

6. Alkaline phosphatase (ALKP), EC 3.1.3.1, 3.1.3.2
   Dihydroxyacetone phosphate + H2O => Dihydroxyacetone + Phosphate  (cytosol)
   Genes: PROKKA_00073

7. Glycerol-3-phosphate dehydrogenase (NADP) (G3PD2), EC 1.1.1.94
   Glycerol 3-phosphate + NADP+ <=> Dihydroxyacetone phosphate + H+ + NADPH  (cytosol)
   Genes: PROKKA_00266

8. Tagatose-bisphosphate aldolase (TGBPA), EC 4.1.2.40
   D-Tagatose 1,6-biphosphate <=> Dihydroxyacetone phosphate + Glyceraldehyde 3-phosphate  (cytosol)
   Genes: PROKKA_02762

9. Glycerol kinase (GLYK), EC 2.7.1.30
   ATP + Glycerol => ADP + Glycerol 3-phosphate + H+  (cytosol)
   Genes: PROKKA_00382

10. Glycerol-3-phosphatase (G3PT), EC 3.1.3.2, 3.1.3.21
   Glycerol 3-phosphate + H2O => Glycerol + Phosphate  (cytosol)
   Genes: PROKKA_00954

11. N-acetylmannosamine 6-phosphate epimerase (AMANAPEr), EC 5.1.3.9
   N-Acetyl-D-mannosamine 6-phosphate <=> N-Acetyl-D-glucosamine 6-phosphate  (cytosol)
   Genes: PROKKA_00442

12. N-acetylglucosamine-6-phosphate deacetylase (AGDC), EC 3.5.1.25
   N-Acetyl-D-glucosamine 6-phosphate + H2O => Acetate + D-Glucosamine 6-phosphate  (cytosol)
   Genes: PROKKA_00269

13. Glucosamine-6-phosphate deaminase (G6PDA), EC 3.5.99.6
   D-Glucosamine 6-phosphate + H2O => D-Fructose 6-phosphate + Ammonium  (cytosol)
   Genes: PROKKA_02076 or PROKKA_02379

14. D-fructose 6-phosphate phosphatase (F6PP)
   D-Fructose 6-phosphate + H2O => D-Fructose + Phosphate  (cytosol)
   Genes: PROKKA_00543 or PROKKA_00954

15. Hexokinase (D-fructose:ATP) (HEX7), EC 2.7.1.1, 2.7.1.4
   ATP + D-Fructose => ADP + D-Fructose 6-phosphate + H+  (cytosol)
   Genes: PROKKA_01447

16. Mannitol-1-phosphate 5-dehydrogenase (M1PD), EC 1.1.1.17
   D-Mannitol 1-phosphate + NAD+ <=> D-Fructose 6-phosphate + H+ + NADH  (cytosol)
   Genes: PROKKA_02174

17. Mannose-6-phosphate isomerase (MAN6PI), EC 5.3.1.8
   D-Mannose 6-phosphate <=> D-Fructose 6-phosphate  (cytosol)
   Genes: PROKKA_01807

18. Sorbitol-6-phosphate dehydrogenase (SBTPD), EC 1.1.1.140
   NAD+ + D-Sorbitol 6-phosphate <=> D-Fructose 6-phosphate + H+ + NADH  (cytosol)

19. Xylose isomerase (XYLI2), EC 5.3.1.5
   D-Glucose <=> D-Fructose  (cytosol)
   Genes: PROKKA_01470

20. 6-phospho-beta-glucosidase (BGLA1)
   6-Phospho-beta-D-glucosyl-(1,4)-D-glucose + H2O => D-Glucose 6-phosphate + D-Glucose  (cytosol)
   Genes: PROKKA_00692 or PROKKA_01419 or PROKKA_01756

21. Deoxyribokinase (DRBK), EC 2.7.1.15
   ATP + Deoxyribose => 2-Deoxy-D-ribose 5-phosphate + ADP + H+  (cytosol)
   Genes: PROKKA_01608

22. Deoxyribose-phosphate aldolase (DRPA), EC 4.1.2.4
   2-Deoxy-D-ribose 5-phosphate => Acetaldehyde + Glyceraldehyde 3-phosphate  (cytosol)
   Genes: PROKKA_02262

23. Aldehyde dehydrogenase (acetaldehyde, NADP) (ALDD2y), EC 1.2.1.-, 1.2.1.4, 1.2.1.5
   Acetaldehyde + H2O + NADP+ => Acetate + 2 H+ + NADPH  (cytosol)
   Genes: PROKKA_00295

24. Phosphopentomutase 2 (deoxyribose) (PPM2), EC 5.4.2.7
   2-Deoxy-D-ribose 1-phosphate <=> 2-Deoxy-D-ribose 5-phosphate  (cytosol)
   Genes: PROKKA_01271

25. D-fructose 1-phosphate phosphatase (F1PP)
   D-Fructose 1-phosphate + H2O => D-Fructose + Phosphate  (cytosol)
   Genes: PROKKA_00543 or PROKKA_00954

26. Fructose-1-phosphate kinase (FRUK), EC 2.7.1.56
   ATP + D-Fructose 1-phosphate => ADP + D-Fructose 1,6-bisphosphate + H+  (cytosol)
   Genes: PROKKA_01360

27. Galactitol-1-phosphate dehydrogenase (GLTPD), EC 1.1.1.251
   Galactitol 1-phosphate + NAD+ <=> H+ + NADH + D-Tagatose 6-phosphate  (cytosol)

28. Phosphofructokinase (PFK_2), EC 2.7.1.11, 2.7.1.144, 2.7.1.56
   ATP + D-Tagatose 6-phosphate => ADP + H+ + D-Tagatose 1,6-biphosphate  (cytosol)
   Genes: PROKKA_01360

29. Glycolate oxidase (GLYCTO2)
   Glycolate + Ubiquinone-8 => Glyoxylate + Ubiquinol-8  (cytosol)
   Genes: PROKKA_00376

30. Glycolate oxidase (GLYCTO3)
   Glycolate + Menaquinone 8 => Glyoxylate + Menaquinol 8  (cytosol)
   Genes: PROKKA_00376

31. Glycolate oxidase (GLYCTO4)
   2-Demethylmenaquinone 8 + Glycolate => 2-Demethylmenaquinol 8 + Glyoxylate  (cytosol)
   Genes: PROKKA_00376

32. Glucuronate isomerase (D-glucuronate) (GUI1), EC 5.3.1.12
   D-Glucuronate <=> D-Fructuronate  (cytosol)
   Genes: PROKKA_01619

33. Mannonate oxidoreductase (MANAO), EC 1.1.1.57
   D-Mannonate + NAD+ <=> D-Fructuronate + H+ + NADH  (cytosol)
   Genes: PROKKA_01615

34. Glucuronate isomerase (D-galacturonate) (GUI2), EC 5.3.1.12
   D-Galacturonate <=> D-Tagaturonate  (cytosol)
   Genes: PROKKA_01619

35. B-galactosidase (LACZ), EC 3.2.1.108, 3.2.1.23
   H2O + Lactose => D-Galactose + D-Glucose  (cytosol)
   Genes: PROKKA_01071

36. 2-O-alpha-mannosyl-6-phosphate-D-glycerate hydrolase (MANPGH), EC 3.2.1.170
   H2O + 2(alpha-D-Mannosyl-6-phosphate)-D-glycerate => (R)-Glycerate + D-Mannose 6-phosphate  (cytosol)
   Genes: PROKKA_01457

37. Mannose 6-phosphate phosphatase (MN6PP)
   H2O + D-Mannose 6-phosphate => D-Mannose + Phosphate  (cytosol)
   Genes: PROKKA_00543 or PROKKA_00954

38. Hexokinase (D-mannose:ATP) (HEX4), EC 2.7.1.1, 2.7.1.7
   ATP + D-Mannose => ADP + H+ + D-Mannose 6-phosphate  (cytosol)
   Genes: PROKKA_01448

39. Maltodextrin phosphorylase (maltohexaose) (MLTP2), EC 2.4.1.1
   Maltohexaose + Phosphate <=> D-Glucose 1-phosphate + Maltopentaose  (cytosol)

40. Maltodextrin phosphorylase (maltopentaose) (MLTP1), EC 2.4.1.1
   Maltopentaose + Phosphate <=> D-Glucose 1-phosphate + Maltotetraose  (cytosol)

41. UDPglucose--hexose-1-phosphate uridylyltransferase (UGLT), EC 2.7.7.12
   Alpha-D-Galactose 1-phosphate + UDPglucose <=> D-Glucose 1-phosphate + UDPgalactose  (cytosol)

42. UDPglucose 4-epimerase (UDPG4E), EC 5.1.3.2
   UDPglucose <=> UDPgalactose  (cytosol)
   Genes: PROKKA_00051 or PROKKA_01072

43. Maltodextrin glucosidase (maltotetraose) (MLTG2)
   H2O + Maltotetraose => D-Glucose + Maltotriose  (cytosol)

44. Maltodextrin glucosidase (maltotriose) (MLTG1), EC 3.2.1.20
   H2O + Maltotriose => D-Glucose + Maltose  (cytosol)
   Genes: PROKKA_00038

45. D-mannonate hydrolyase (MNNH), EC 4.2.1.8
   D-Mannonate => 2-Dehydro-3-deoxy-D-gluconate + H2O  (cytosol)
   Genes: PROKKA_01616

46. 2-dehydro-3-deoxygluconokinase (DDGLK), EC 2.7.1.178, 2.7.1.45
   2-Dehydro-3-deoxy-D-gluconate + ATP => 2-Dehydro-3-deoxy-D-gluconate 6-phosphate + ADP + H+  (cytosol)
   Genes: PROKKA_01620

47. Phosphopentomutase (PPM), EC 5.4.2.2, 5.4.2.7
   Alpha-D-Ribose 1-phosphate <=> Alpha-D-Ribose 5-phosphate  (cytosol)
   Genes: PROKKA_01271

48. Ribose 5-phosphate phosphatase (R5PP)
   H2O + Alpha-D-Ribose 5-phosphate => Phosphate + D-Ribose  (cytosol)
   Genes: PROKKA_00543 or PROKKA_00954

49. Ribokinase (RBK), EC 2.7.1.15
   ATP + D-Ribose => ADP + H+ + Alpha-D-Ribose 5-phosphate  (cytosol)
   Genes: PROKKA_01608

50. Phosphate acetyltransferase (PTA2), EC 2.3.1.222, 2.3.1.8
   Phosphate + Propanoyl-CoA => CoA + Propanoyl phosphate  (cytosol)

51. Sucrose hydrolyzing enzyme (SUCR), EC 2.4.1.10, 2.4.1.4, 2.4.1.9, 3.2.1.10, 3.2.1.20, 3.2.1.26, 3.2.1.48
   H2O + Sucrose => D-Fructose + D-Glucose  (cytosol)
   Genes: PROKKA_01566

52. Trehalose-6-phosphate hydrolase (TRE6PH), EC 3.2.1.122, 3.2.1.93
   H2O + Alpha,alpha'-Trehalose 6-phosphate => D-Glucose 6-phosphate + D-Glucose  (cytosol)
   Genes: PROKKA_01563

53. Xylose isomerase (XYLI1), EC 5.3.1.5
   D-Xylose <=> D-Xylulose  (cytosol)
   Genes: PROKKA_01470

54. Xylulokinase (XYLK), EC 2.7.1.17
   ATP + D-Xylulose => ADP + H+ + D-Xylulose 5-phosphate  (cytosol)
   Genes: PROKKA_01469

55. Gamma-glutamyl-gamma aminobutyric acid dehydrogenase (GGGABADr), EC 1.2.1.-
   Gamma-glutamyl-gamma-butyraldehyde + H2O + NADP+ <=> Gamma-glutamyl-gamma aminobutyric acid + 2 H+ + NADPH  (cytosol)

56. Gamma-glutamyl-gamma-aminobutyric acid hydrolase (GGGABAH), EC 3.5.1.94
   Gamma-glutamyl-gamma aminobutyric acid + H2O => 4-Aminobutanoate + L-Glutamate  (cytosol)
   Genes: PROKKA_01828

57. Gamma glutamyl putrescine synthase (GGPTRCS), EC 6.3.1.11
   ATP + L-Glutamate + Putrescine => ADP + Gamma-glutamyl-putrescine + H+ + Phosphate  (cytosol)

58. Gamma glutamyl putrescine oxidase (GGPTRCO)
   Gamma-glutamyl-putrescine + H2O + O2 => Gamma-glutamyl-gamma-butyraldehyde + Hydrogen peroxide + Ammonium  (cytosol)

Genes: PROKKA_00692, PROKKA_01419, PROKKA_00269, PROKKA_02050, PROKKA_00295, PROKKA_00073, PROKKA_00442, PROKKA_01756, PROKKA_01620, PROKKA_00775, PROKKA_00773, PROKKA_00774, PROKKA_00777, PROKKA_00906, PROKKA_00907, PROKKA_01608, PROKKA_02262, PROKKA_00543, PROKKA_00954, PROKKA_01360, PROKKA_00266, PROKKA_02076, PROKKA_02379, PROKKA_01828, PROKKA_02059, PROKKA_00376, PROKKA_00382, PROKKA_01619, PROKKA_01448, PROKKA_01447, PROKKA_01071, PROKKA_02174, PROKKA_01807, PROKKA_01615, PROKKA_01457, PROKKA_00038, PROKKA_01616, PROKKA_00701, PROKKA_01271, PROKKA_01566, PROKKA_02762, PROKKA_01563, PROKKA_00051, PROKKA_01072, PROKKA_01470, PROKKA_01469